One subsystem of Path2Models BMID000000141876, a genome-scale metabolic model of Mycoplasma agalactiae (strain PG2): 5 reactions and 5 genes.
The model assigns no subsystems; reactions are grouped by the KEGG pathway of their KEGG reaction, so a group may be only a fragment of its pathway. Arrows are two-way because the pipeline did not curate directions.

- 3-phospho-D-glycerate <=> 2-phospho-D-glycerate in the intracellular. 2-Phospho-D-glycerate 2,3-phosphomutase (EC 5.4.2.1, 5.4.2.4), encoded by gpmI or MetaCyc_GC0J_787_MONOMER.
- H(+) + NADH(2-) + lipoylprotein <=> dihydrolipoylprotein + NAD(+) in the intracellular. dihydrolipoylprotein:NAD+ oxidoreductase (EC 1.8.1.4), encoded by lpdA.
- NH4(+) + dihydrolipoylprotein + (6R)-5,10-methylenetetrahydrofolate <=> (6S)-5,6,7,8-tetrahydrofolate + S(8)-aminomethyldihydrolipoylprotein in the intracellular. S-aminomethyldihydrolipoylprotein:(6S)-tetrahydrofolate aminomethyltransferase (ammonia-forming) (EC 2.1.2.10), encoded by glyA.
- (6R)-5,10-methylenetetrahydrofolate + H2O + glycine <=> L-serine + (6S)-5,6,7,8-tetrahydrofolate in the intracellular. 5,10-Methylenetetrahydrofolate:glycine hydroxymethyltransferase (EC 2.1.2.1), encoded by glyA or MetaCyc_GC0J_75_MONOMER.
- L-serine + glyoxylate <=> glycine + 3-hydroxypyruvate in the intracellular. L-Serine:glyoxylate aminotransferase (EC 2.6.1.45), encoded by glyA.

Subsystem: Glycine, serine and threonine metabolism